ML_bin_33_pep (JianfengLiu1/Biohydrogen_GEMs_iMeta): Exchange and demand reactions
Organism: an organism or community that the file does not name
143 reactions.

Boundary reactions, extracellular space, leaves the system: 4-Aminobutanal; L-alanine-D-glutamate-meso-2,6-diaminoheptanedioate-D-alanine; L-alanine-L-glutamate; Alpha L Arabinan; Acetaldehyde; N-Acetyl-D-glucosamine 1-phosphate; R Acetoin; D-Alanine; L-Alanine; N-Acetyl-D-glucosamine(anhydrous)N-Acetylmuramic acid; L-Arabinose; L-Arginine; L-Asparagine; L-Aspartate; Butyrate (n-C4:0); Benzoate; Cellulose (n=6 repeating units); Cys Gly; Chorismate; Carboxymycobactin T (R=8 carbon, final carbon is carboxyl group); CO2; Carbon monoxide; Coenzyme A; L-Cysteine; Cytidine; Deoxycytidine; Dihydroxyacetone; Diacetyl; Deoxyribose; Ethanol; Iron(III) chelated carboxymycobactin T (R=8 carbon, final carbon is carboxyl group); Ferrypyoverdine P putida KT2440 specific; Folate; Beta D-Galactose; D-Galactose; D-Galactarate; Glycolaldehyde; D-Glucose; D-Gluconate; D-Glucarate; L-Glutamine; L-Glutamate; Beta-1,3/1,4-glucan (Barley, n=4, Glc beta1->3,4 Glc); Beta-1,3/1,4-glucan (Barley, n=6, Glc beta1->3,4 Glc); Glycine; Reduced glutathione; Guanine; L-Histidine; Isobutyrate; L-Isoleucine; Indole; Isobutyric acid; Iron bound extracellular staphyloferrin A; Iron bound extracellular staphyloferrin B; L-Lactate; Lactose; L-Leucine; Laminaribiose; L-Lysine; L-Malate; Maltohexaose; D-Mannose 1-phosphate; Melibiose; Methanol; D-Methionine; L-Methionine; Methanesulfonate; Nicotinate; Novobiocin; O2; L-Phenylalanine; Propanoyl phosphate; L-Proline; L-Prolinylglycine; Putrescine; Pyoverdine P putida specific; D-Ribose; D-Sorbitol; L-Serine; Spermidine; Staphyloferrin A; Staphyloferrin B; D-tartrate; Taurine; Tagatose; Thiamin; L-Threonine; Thymine; Thymidine; L-Tryptophan; L-Tyrosine; Uracil; Urea; Uridine; L-Valine; Xylotriose; D-Xylose; Xylan (4 backbone units, 1 glcur side chain); Xylan (8 backbone units, 2 glcur side chain); Xylobiose; Maltose; D-Galacturonate; L-Inositol; D-Mannitol; Glycerol; Succinate; Coniferol; Formate; D-Fructose; D-Mannose; Ornithine; Acetate; TRHL; Pyruvate; Methanamine; CELB; Oxalate; Sucrose.

Boundary reactions, extracellular space, both ways: Arsenite; Arsenate; Calcium; Cadmium; Chloride; Co2+; Copper; Fe2+; Iron (Fe3+); Hydrogen; H2O; Hydrogen sulfide; H+; Potassium; Magnesium; Manganese; Sodium; Ammonium; Nitrite; Nitrate; Phosphate; Thiosulfate; Zinc.

Boundary reactions, cytosol, both ways: Sulfate.

Boundary reactions, cytosol, leaves the system: Glycolaldehyde.